One subsystem of iRJ1321_auto (svooss/iSO1949_N_oceanica-GEM), a genome-scale metabolic model of an organism or community that the file does not name: 14 reactions and 12 genes.

reaction | equation | compartment | EC | gene rule | PMID
acetolactate synthase | H+ + 2 Pyruvate => CO2 + (S)-2-Acetolactate | cytoplasm | 2.2.1.6 | Naga_1Chloroplast14 | -
acetolactate synthase | H+ + 2 Pyruvate => CO2 + (S)-2-Acetolactate | chloroplast | 2.2.1.6 | Naga_1Chloroplast14 | -
pantothenate kinase | Adenosine 5-triphosphate + Pantothenic acid => H+ + Adenosine 5-diphosphate + D-4-Phosphopantothenate | cytoplasm | 2.7.1.33 | Naga_100005g58 | -
phosphopantothenate---cysteine ligase | L-Cysteine + Cytidine 5-triphosphate + D-4-Phosphopantothenate => H+ + Diphosphate + Cytidine-5-monophosphate + N-[(R)-4-Phosphopantothenoyl]-L-cysteine | cytoplasm | 6.3.2.5 | Naga_100027g32 | -
phosphopantothenoylcysteine decarboxylase | H+ + N-[(R)-4-Phosphopantothenoyl]-L-cysteine => CO2 + Pantetheine 4-phosphate | cytoplasm | 4.1.1.36 | Naga_100093g19 | -
pantetheine-phosphate adenylyltransferase | H+ + Adenosine 5-triphosphate + Pantetheine 4-phosphate <=> Diphosphate + Dephosphocoenzyme A | cytoplasm | 2.7.7.3 | Naga_100098g10 | -
dephospho-coa kinase | Adenosine 5-triphosphate + Dephosphocoenzyme A => H+ + Adenosine 5-diphosphate + CoA | cytoplasm | 2.7.1.24 | Naga_101699g2 or Naga_101418g2 or Naga_100098g10 or Naga_100004g90 | -
pantothenate kinase | Adenosine 5-triphosphate + Pantothenic acid => Adenosine 5-diphosphate + H+ + D-4-Phosphopantothenate | mitochondrion | 2.7.1.33 | Naga_100005g58 | -
phosphopantothenate---cysteine ligase | L-Cysteine + Cytidine 5-triphosphate + D-4-Phosphopantothenate => H+ + Diphosphate + Cytidine-5-monophosphate + N-[(R)-4-Phosphopantothenoyl]-L-cysteine | mitochondrion | 6.3.2.5 | Naga_100027g32 | -
phosphopantothenoylcysteine decarboxylase | H+ + N-[(R)-4-Phosphopantothenoyl]-L-cysteine => CO2 + Pantetheine 4-phosphate | mitochondrion | 4.1.1.36 | Naga_100093g19 | -
pantetheine-phosphate adenylyltransferase | Adenosine 5-triphosphate + H+ + Pantetheine 4-phosphate <=> Diphosphate + Dephosphocoenzyme A | mitochondrion | 2.7.7.3 | Naga_100098g10 | -
3-methyl-2-oxobutanoate hydroxymethyltransferase | H2O + 3-Methyl-2-oxobutanoic acid + (6R)-5,10-Methylenetetrahydrofolate => Tetrahydrofolate + 2-Dehydropantoate | cytoplasm | 2.1.2.11 | Naga_100006g74 | -
3-methyl-2-oxobutanoate hydroxymethyltransferase | H2O + (6R)-5,10-Methylenetetrahydrofolate + 3-Methyl-2-oxobutanoic acid => Tetrahydrofolate + 2-Dehydropantoate | mitochondrion | 2.1.2.11 | Naga_100006g74 | -
2-dehydropantoate 2-reductase | H+ + Reduced nicotinamide adenine dinucleotide phosphate + 2-Dehydropantoate => NADP+ + (R)-Pantoate | mitochondrion | 1.1.1.169 | Naga_100450g1 or Naga_100064g18 or Naga_101328g2 | -

Subsystem: Metabolism of cofactors and vitamins: Pantothenate and CoA biosynthesis